Lactobacillus plantarum strain TISTR875 (Tjmoutinho/Lactobacillus): Reactions with no subsystem (part 1 of 2)
Organism: Lactiplantibacillus plantarum
290 reactions and 247 genes.

reaction | equation | compartment | EC | gene rule | PMID
rxn00390_c: N-Acyl-L-aspartate amidohydrolase | H2O + N-Acyl-L-aspartate <-> L-Aspartate + Carboxylic acid | cytosol | 3.5.1.15 | 1590_._348_._peg_._1819 | -
rxn12637_c: aminopeptidase | H2O + gly-asp-L <-> Glycine + L-Aspartate | cytosol | 3.4.13.18 | 1590_._348_._peg_._2201 or 1590_._348_._peg_._645 | -
rxn12846_c: Gly-Phe aminopeptidase | H2O + Gly-Phe <-> Glycine + L-Phenylalanine | cytosol | 3.4.11.2 | 1590_._348_._peg_._2201 or 1590_._348_._peg_._645 | -
rxn12641_c: aminopeptidase | H2O + L-alanylglycine <-> Glycine + L-Alanine | cytosol | 3.4.13.18 | 1590_._348_._peg_._2201 or 1590_._348_._peg_._645 | -
rxn12847_c: Gly-Try aminopeptidase | H2O + Gly-Tyr <-> Glycine + L-Tyrosine | cytosol | 3.4.11.2 | 1590_._348_._peg_._2201 or 1590_._348_._peg_._645 | -
rxn12646_c: aminopeptidase | H2O + Gly-Gln <-> Glycine + L-Glutamine | cytosol | 3.4.13.18 | 1590_._348_._peg_._2201 or 1590_._348_._peg_._645 | -
rxn12844_c: Gly-Cys aminopeptidase | H2O + Gly-Cys <-> Glycine + L-Cysteine | cytosol | 3.4.11.2 | 1590_._348_._peg_._2201 or 1590_._348_._peg_._645 | -
rxn12634_c: methionyl aminopeptidase | H2O + gly-glu-L <-> L-Glutamate + Glycine | cytosol | - | 1590_._348_._peg_._2201 or 1590_._348_._peg_._645 | -
rxn01210_c: 10-Formyltetrahydrofolate:L-glutamate ligase (ADP-forming) | ATP + L-Glutamate + 10-Formyltetrahydrofolate -> ADP + Phosphate + H+ + 10-Formyl-THF-L-glutamate | cytosol | 6.3.2.12, 6.3.2.17 | (1590_._348_._peg_._1589 or 1590_._348_._peg_._2054) and (1590_._348_._peg_._1589 or 1590_._348_._peg_._2054) | -
rxn12640_c: methionyl aminopeptidase | H2O + ala-L-glu-L <-> L-Glutamate + L-Alanine | cytosol | - | 1590_._348_._peg_._2201 or 1590_._348_._peg_._645 | -
rxn02339_c: 4-Hydroxy-L-glutamate:2-oxoglutarate aminotransferase | 2-Oxoglutarate + 4-Hydroxy-L-glutamate <-> L-Glutamate + 4-Hydroxy-2-oxoglutarate | cytosol | 2.6.1.23 | 1590_._348_._peg_._1871 or 1590_._348_._peg_._1872 or 1590_._348_._peg_._229 or 1590_._348_._peg_._3137 or 1590_._348_._peg_._509 or 1590_._348_._peg_._511 or 1590_._348_._peg_._840 | -
rxn00181_c: ATP:L-glutamate 1-phosphotransferase | ATP + L-Glutamate + H+ <-> ADP + L-Glutamyl 1-phosphate | cytosol | 2.7.2.13 | 1590_._348_._peg_._156 | -
bio1: GramPositiveBiomass auto biomass | 41.2914 ATP + 0.00793966 NAD + 0.00793966 NADP + 0.00793966 CoA + 0.00793966 FAD + 0.00793966 Pyridoxal phosphate + 0.00793966 S-Adenosyl-L-methionine + 0.261005 L-Glutamate + 0.00793966 Heme + 0.00793966 Mn2+ + 0.409331 Glycine + 0.00793966 Zn2+ + 0.267561 L-Alanine + 0.0424026 GTP + 0.323695 L-Lysine + 0.148326 L-Aspartate + 0.00793966 GSH + 0.00793966 Sulfate + 0.193398 L-Arginine + 0.0261242 CTP + 0.261005 L-Glutamine + 0.216753 L-Serine + 0.00793966 TPP + 0.00793966 Cu2+ + 0.113498 L-Methionine + 0.0282247 UTP + 0.00793966 Ca2+ + 0.0544956 L-Tryptophan + 0.176189 L-Phenylalanine + 41.257 H+ + 0.11104 L-Tyrosine + 0.056954 L-Cysteine + 0.00793966 Tetrahydrofolate + 0.00793966 Cl- + 0.34746 L-Leucine + 0.0149371 dATP + 0.00793966 Putrescine + 0.0819482 L-Histidine + 0.161028 L-Proline + 0.148326 L-Asparagine + 0.00793966 Co2+ + 0.307716 L-Valine + 0.186842 L-Threonine + 0.00793966 Calomide + 0.00793966 10-Formyltetrahydrofolate + 0.00793966 K+ + 0.00793966 Riboflavin + 0.0119378 dGTP + 0.00793966 Mg + 0.00793966 Spermidine + 0.270429 L-Isoleucine + 0.00793966 5-Methyltetrahydrofolate + 0.0119378 dCTP + 0.0149371 TTP + 0.00793966 Siroheme + 0.00180606 Bactoprenyl diphosphate + 0.00793966 Fe2+ + 0.00793966 fe3 + 0.00180606 tcam + 0.00793966 ACP + 0.00793966 2-Demethylmenaquinone 8 + 0.00793966 Menaquinone 8 + 0.00858713 phosphatidylethanolamine dioctadecanoyl + 0.00858713 Phosphatidylglycerol dioctadecanoyl + 0.00793966 Ubiquinone-8 + 0.00180606 Peptidoglycan polymer (n subunits) + 0.00180606 glycerol teichoic acid (n=45), linked, unsubstituted + 0.00180606 glycerol teichoic acid (n=45), linked, D-ala substituted + 0.00180606 glycerol teichoic acid (n=45), linked, glucose substituted + 0.00858713 Diisoheptadecanoylphosphatidylethanolamine + 0.00858713 Dianteisoheptadecanoylphosphatidylethanolamine + 0.00858713 Diisoheptadecanoylphosphatidylglycerol + 0.00858713 Dianteisoheptadecanoylphosphatidylglycerol + 0.00180606 Stearoyllipoteichoic acid (n=24), linked, unsubstituted + 0.00180606 Isoheptadecanoyllipoteichoic acid (n=24), linked, unsubstituted + 0.00180606 Anteisoheptadecanoyllipoteichoic acid (n=24), linked, unsubstituted + 0.00180606 Stearoyllipoteichoic acid (n=24), linked, glucose substituted + 0.00180606 Isoheptadecanoyllipoteichoic acid (n=24), linked, glucose substituted + 0.00180606 Anteisoheptadecanoyllipoteichoic acid (n=24), linked, glucose substituted + 0.00180606 Stearoyllipoteichoic acid (n=24), linked, N-acetyl-D-glucosamine + 0.00180606 Isoheptadecanoyllipoteichoic acid (n=24), linked, N-acetyl-D-glucosamine + 0.00180606 Anteisoheptadecanoyllipoteichoic acid (n=24), linked, N-acetyl-D-glucosamine + 0.00180606 Stearoyllipoteichoic acid (n=24), linked, D-alanine substituted + 0.00180606 Isoheptadecanoyllipoteichoic acid (n=24), linked, D-alanine substituted + 0.00180606 Anteisoheptadecanoyllipoteichoic acid (n=24), linked, D-alanine substituted + 0.00858713 Stearoylcardiolipin (B. subtilis) + 0.00858713 Isoheptadecanoylcardiolipin (B. subtilis) + 0.00858713 Anteisoheptadecanoylcardiolipin (B. subtilis) + Protein biosynthesis + DNA replication + RNA transcription -> 45.354 H2O + 41.257 ADP + 41.2491 Phosphate + 0.184896 PPi + 0.00793966 Dimethylbenzimidazole + 0.00793966 Cobinamide + Biomass + 0.00793966 apo-ACP + 0.00722423 Peptidoglycan polymer (n-1 subunits) | cytosol | - | - | -
rxn10195_c: Teichoic acid (glucose substituted) export | Prenol-45n teichoic acid-glucose substituted + Peptidoglycan polymer (n-1 subunits) <-> H+ + Undecaprenylphosphate + glycerol teichoic acid (n=45), linked, glucose substituted | cytosol | 3.6.3.40 | 1590_._348_._peg_._2284 and 1590_._348_._peg_._2285 | -
rxn10194_c: Teichoic acid (unsubstituted) export | Prenol-45n teichoic acid + Peptidoglycan polymer (n-1 subunits) <-> H+ + Undecaprenylphosphate + glycerol teichoic acid (n=45), linked, unsubstituted | cytosol | 3.6.3.40 | 1590_._348_._peg_._2284 and 1590_._348_._peg_._2285 | -
rxn10196_c: Teichoic acid (D-alanine substituted) export | Prenol-45n teichoic acid-alanine substituted + Peptidoglycan polymer (n-1 subunits) <-> H+ + Undecaprenylphosphate + glycerol teichoic acid (n=45), linked, D-ala substituted | cytosol | 3.6.3.40 | 1590_._348_._peg_._2284 and 1590_._348_._peg_._2285 | -
rxn10199_c: Peptidoglycan subunit synthesis | Undecaprenyl-diphospho-N-acetylmuramoyl--N-acetylglucosamine-L-ala-D-glu-meso-2-6-diaminopimeloyl-D-ala-D-ala + Peptidoglycan polymer (n-1 subunits) <-> Bactoprenyl diphosphate + Peptidoglycan polymer (n subunits) | cytosol | - | 1590_._348_._peg_._514 or 1590_._348_._peg_._851 | -
rxn12644_c: methionyl aminopeptidase | H2O + ala-L-Thr-L <-> L-Alanine + L-Threonine | cytosol | - | 1590_._348_._peg_._2201 or 1590_._348_._peg_._645 | -
rxn12639_c: aminopeptidase | H2O + Ala-Gln <-> L-Alanine + L-Glutamine | cytosol | 3.4.13.18 | 1590_._348_._peg_._2201 or 1590_._348_._peg_._645 | -
rxn12633_c: aminopeptidase | H2O + ala-L-asp-L <-> L-Alanine + L-Aspartate | cytosol | 3.4.13.18 | 1590_._348_._peg_._2201 or 1590_._348_._peg_._645 | -
rxn12642_c: aminopeptidase | H2O + Ala-His <-> L-Alanine + L-Histidine | cytosol | 3.4.13.18 | 1590_._348_._peg_._2201 or 1590_._348_._peg_._645 | -
rxn12636_c: methionyl aminopeptidase | H2O + H+ + met-L-ala-L <-> L-Alanine + L-Methionine | cytosol | - | 1590_._348_._peg_._2201 or 1590_._348_._peg_._645 | -
rxn12635_c: aminopeptidase | H2O + Gly-Met <-> Glycine + L-Methionine | cytosol | 3.4.13.18 | 1590_._348_._peg_._2201 or 1590_._348_._peg_._645 | -
rxn12845_c: Gly-Leu aminopeptidase | H2O + Gly-Leu <-> Glycine + L-Leucine | cytosol | 3.4.11.2 | 1590_._348_._peg_._2201 or 1590_._348_._peg_._645 | -
rxn03094_c: Glycodeoxycholate amidohydrolase | H2O + Glycodeoxycholate <-> Glycine + Deoxycholate | cytosol | 3.5.1.24 | 1590_._348_._peg_._1739 | -
rxn12645_c: methionyl aminopeptidase | H2O + gly-asn-L <-> Glycine + L-Asparagine | cytosol | - | 1590_._348_._peg_._2201 or 1590_._348_._peg_._645 | -
rxn03095_c: Taurodeoxycholate amidohydrolase | H2O + Taurodeoxycholate <-> Taurine + Deoxycholate | cytosol | 3.5.1.24 | 1590_._348_._peg_._1739 | -
rxn00859_c: L-Histidinol:NAD+ oxidoreductase | H2O + 2 NAD + L-Histidinol <-> 2 NADH + 3 H+ + L-Histidine | cytosol | 1.1.1.23 | 1590_._348_._peg_._2754 | -
rxn09310_c: thiazole phosphate synthesis | ATP + L-Tyrosine + L-Cysteine + 1-deoxy-D-xylulose5-phosphate -> H2O + CO2 + PPi + AMP + L-Alanine + 2 H+ + 4-Methyl-5--2-phosphoethyl-thiazole + 4-Hydroxy-benzylalcohol | cytosol | - | 1590_._348_._peg_._2791 | -
rxn01816_c: O-Succinyl-L-homoserine succinate-lyase (adding cysteine) | Succinate + H+ + Cystathionine <-> L-Cysteine + O-Succinyl-L-homoserine | cytosol | 2.5.1.48 | 1590_._348_._peg_._1834 | -
rxn06062_c: O-Acylcarnitine acylhydrolase | H2O + O-Acylcarnitine <-> Carboxylic acid + H+ + Carnitine | cytosol | 3.1.1.28 | 1590_._348_._peg_._2822 | -
rxn07056_c: rxn07056 | H2O + Amide <-> NH3 + Carboxylic acid | cytosol | 3.5.1.1, 3.5.1.12, 3.5.1.19 | 1590_._348_._peg_._1040 or 1590_._348_._peg_._1173 or 1590_._348_._peg_._1307 or 1590_._348_._peg_._2765 | -
rxn10298_c: palmitoyl-lipoteichoic acid synthesis (n=24), linked, glucose substituted | 24 UDP-glucose + Palmitoyllipoteichoic acid (n=24), linked, unsubstituted <-> 24 UDP + Palmitoyllipoteichoic acid (n=24), linked, glucose substituted | cytosol | 2.4.1.52 | 1590_._348_._peg_._2884 or 1590_._348_._peg_._2885 or 1590_._348_._peg_._2886 or 1590_._348_._peg_._3082 | -
rxn05457_c: [Acyl-carrier-protein] acetyltransferase | CoA + Myristoyl-ACP <-> Myristoyl-CoA + ACP | cytosol | - | 1590_._348_._peg_._714 | -
rxn05459_c: stearyl-ACP:[acyl-carrier-protein] transferase | CoA + H+ + Octodecanoyl-ACP <-> strcoa + ACP | cytosol | 2.3.1.3 | 1590_._348_._peg_._714 | -
rxn05453_c: 13-methyl-tetra-decanoyl-ACP:[acyl-carrier-protein] transferase | CoA + 2 H+ + 13-methyl-tetra-decanoyl-ACP <-> fa3coa + ACP | cytosol | 2.3.1.0 | 1590_._348_._peg_._714 | -
rxn05358_c: 2-methylbutanoyl-CoA:[acyl-carrier-protein] transferase | 2-Methylbutyryl-CoA + ACP <-> CoA + H+ + 2-methylbutyryl-ACP | cytosol | 2.3.1.0 | 1590_._348_._peg_._714 | -
rxn05359_c: 4-methyl-3-oxo-hexanoyl-ACP:malonyl-[acyl-carrier-protein] C-acyltransferase (decarboxylating) | Malonyl-acyl-carrierprotein- + 2-methylbutyryl-ACP -> CO2 + ACP + 4-methyl-3-oxo-hexanoyl-ACP | cytosol | 2.3.1.0 | (1590_._348_._peg_._29 or 1590_._348_._peg_._712) and 1590_._348_._peg_._716 | -
rxn05408_c: 2-methylpropionyl-CoA:[acyl-carrier-protein] transferase | Isobutyryl-CoA + ACP <-> CoA + H+ + isobutyryl-ACP | cytosol | 2.3.1.0 | 1590_._348_._peg_._714 | -
rxn05409_c: 2-methylpropionyl-ACP:malonyl-[acyl-carrier-protein] C-acyltransferase (decarboxylating) | Malonyl-acyl-carrierprotein- + isobutyryl-ACP -> CO2 + ACP + 4-methyl-3-oxo-pentanoyl-ACP | cytosol | 2.3.1.0 | (1590_._348_._peg_._29 or 1590_._348_._peg_._712) and 1590_._348_._peg_._716 | -
rxn05452_c: 14-methyl-hexa-decanoyl-ACP:[acyl-carrier-protein] transferase | CoA + 2 H+ + 14-methyl-hexa-decanoyl-ACP <-> fa12coa + ACP | cytosol | 2.3.1.0 | 1590_._348_._peg_._714 | -
rxn10206_c: anteisoheptadecanoyl-glycerol-3-phosphate O-acyltransferase | Glycerol-3-phosphate + fa12coa -> CoA + 1-anteisoheptadecanoyl-sn-glycerol 3-phosphate | cytosol | 2.3.1.15 | - | -
rxn10215_c: anteisoheptadecanoyl-1-acylglycerol-3-phosphate O-acyltransferase | fa12coa + 1-anteisoheptadecanoyl-sn-glycerol 3-phosphate -> CoA + H+ + 1,2-dianteisoheptadecanoyl-sn-glycerol 3-phosphate | cytosol | 2.3.1.51 | - | -
rxn10221_c: anteisoheptadecanoyl-phosphatidate cytidylyltransferase | CTP + 1,2-dianteisoheptadecanoyl-sn-glycerol 3-phosphate <-> PPi + H+ + CDP-1,2-dianteisoheptadecanoylglycerol | cytosol | 2.7.7.41 | 1590_._348_._peg_._1781 | -
rxn10260_c: anteisoheptadecanoyl-CDPdiacylglycerol:sn-glycerol-3-phosphate 3-phosphatidyltransferase | Glycerol-3-phosphate + CDP-1,2-dianteisoheptadecanoylglycerol <-> CMP + Dianteisoheptadecanoylphosphatidylglycerophosphate | cytosol | 2.7.8.5 | 1590_._348_._peg_._2039 | -
rxn10266_c: anteisoheptadecanoyl-Phosphatidylglycerophosphate phosphohydrolase | H2O + Dianteisoheptadecanoylphosphatidylglycerophosphate -> Phosphate + H+ + Dianteisoheptadecanoylphosphatidylglycerol | cytosol | 3.1.3.27 | - | -
rxn10338_c: anteisoheptadecanoyl-cardiolipin synthase | 2 Dianteisoheptadecanoylphosphatidylglycerol -> Glycerol + Anteisoheptadecanoylcardiolipin (B. subtilis) | cytosol | - | - | -
rxn08669_c: Glycerophosphodiester phosphodiesterase (Glycerophosphoglycerol) | H2O + Glycerophosphoglycerol <-> H+ + Glycerol-3-phosphate + Glycerol | cytosol | 3.1.4.46 | 1590_._348_._peg_._2774 or 1590_._348_._peg_._2900 or 1590_._348_._peg_._630 | -
rxn10262_c: isopentadecanoyl-CDPdiacylglycerol:sn-glycerol-3-phosphate 3-phosphatidyltransferase | Glycerol-3-phosphate + CDP-1,2-diisopentadecanoylglycerol <-> CMP + Diisopentadecanoylphosphatidylglycerophosphate | cytosol | 2.7.8.5 | 1590_._348_._peg_._2039 | -
rxn10263_c: anteisopentadecanoyl-CDPdiacylglycerol:sn-glycerol-3-phosphate 3-phosphatidyltransferase | Glycerol-3-phosphate + CDP-1,2-dianteisopentadecanoylglycerol <-> CMP + Dianteisopentadecanoylphosphatidylglycerophosphate | cytosol | 2.7.8.5 | 1590_._348_._peg_._2039 | -
rxn09111_c: Phosphatidylglycerol synthase (n-C16:0) | Glycerol-3-phosphate + CDP-1,2-dihexadecanoylglycerol <-> CMP + Phosphatidylglycerophosphate dihexadecanoyl | cytosol | 2.7.8.5 | 1590_._348_._peg_._2039 | -
rxn09114_c: Phosphatidylglycerol synthase (n-C18:1) | Glycerol-3-phosphate + CDP-1,2-dioctadec-11-enoylglycerol <-> CMP + Phosphatidylglycerophosphate dioctadec-11-enoyl | cytosol | 2.7.8.5 | 1590_._348_._peg_._2039 | -
rxn10264_c: isohexadecanoyl-CDPdiacylglycerol:sn-glycerol-3-phosphate 3-phosphatidyltransferase | Glycerol-3-phosphate + CDP-1,2-diisohexadecanoylglycerol <-> CMP + Diisohexadecanoylphosphatidylglycerophosphate | cytosol | 2.7.8.5 | 1590_._348_._peg_._2039 | -
rxn09113_c: Phosphatidylglycerol synthase (n-C18:0) | Glycerol-3-phosphate + CDP-1,2-dioctadecanoylglycerol <-> CMP + Phosphatidylglycerophosphate dioctadecanoyl | cytosol | 2.7.8.5 | 1590_._348_._peg_._2039 | -
rxn09110_c: Phosphatidylglycerol synthase (n-C14:1) | Glycerol-3-phosphate + CDP-1,2-ditetradec-7-enoylglycerol <-> CMP + Phosphatidylglycerophosphate ditetradec-7-enoyl | cytosol | 2.7.8.5 | 1590_._348_._peg_._2039 | -
rxn09109_c: Phosphatidylglycerol synthase (n-C14:0) | Glycerol-3-phosphate + CDP-1,2-ditetradecanoylglycerol <-> CMP + Phosphatidylglycerophosphate ditetradecanoyl | cytosol | 2.7.8.5 | 1590_._348_._peg_._2039 | -
rxn10259_c: isoheptadecanoyl-CDPdiacylglycerol:sn-glycerol-3-phosphate 3-phosphatidyltransferase | Glycerol-3-phosphate + CDP-1,2-diisoheptadecanoylglycerol <-> CMP + Diisoheptadecanoylphosphatidylglycerophosphate | cytosol | 2.7.8.5 | 1590_._348_._peg_._2039 | -
rxn10265_c: isoheptadecanoyl-Phosphatidylglycerophosphate phosphohydrolase | H2O + Diisoheptadecanoylphosphatidylglycerophosphate -> Phosphate + H+ + Diisoheptadecanoylphosphatidylglycerol | cytosol | 3.1.3.27 | - | -
rxn10337_c: isoheptadecanoyl-cardiolipin synthase | 2 Diisoheptadecanoylphosphatidylglycerol -> Glycerol + Isoheptadecanoylcardiolipin (B. subtilis) | cytosol | - | - | -
rxn10261_c: isotetradecanoyl-CDPdiacylglycerol:sn-glycerol-3-phosphate 3-phosphatidyltransferase | Glycerol-3-phosphate + CDP-1,2-diisotetradecanoylglycerol <-> CMP + Diisotetradecanoylphosphatidylglycerophosphate | cytosol | 2.7.8.5 | 1590_._348_._peg_._2039 | -
rxn09108_c: Phosphatidylglycerol synthase (n-C12:0) | Glycerol-3-phosphate + CDP-1,2-didodecanoylglycerol <-> CMP + Phosphatidylglycerophosphate didodecanoyl | cytosol | 2.7.8.5 | 1590_._348_._peg_._2039 | -
rxn09112_c: Phosphatidylglycerol synthase (n-C16:1) | Glycerol-3-phosphate + CDP-1,2-dihexadec-9-enoylglycerol <-> CMP + Phosphatidylglycerophosphate dihexadec-9-enoyl | cytosol | 2.7.8.5 | 1590_._348_._peg_._2039 | -
rxn08822_c: Lysophospholipase L2 (2-acylglycerophosphotidate, n-C18:0) | 2 H+ + Glycerol-3-phosphate + ocdca -> H2O + 2-octadecanoyl-sn-glycerol 3-phosphate | cytosol | 3.1.1.5 | - | -
rxn09128_c: Phospholipase A1 (phosphatidate, n-C18:0) (periplasm) | H+ + ocdca + 2-octadecanoyl-sn-glycerol 3-phosphate -> H2O + 1,2-dioctadecanoyl-sn-glycerol 3-phosphate | cytosol | 3.1.1.32 | - | -
rxn08311_c: CDP-diacylglycerol synthetase (n-C18:0) | CTP + 1,2-dioctadecanoyl-sn-glycerol 3-phosphate <-> PPi + H+ + CDP-1,2-dioctadecanoylglycerol | cytosol | 2.7.7.41 | 1590_._348_._peg_._1781 | -
rxn08299_c: diacylglycerol kinase (n-C18:0) | ADP + 1,2-dioctadecanoyl-sn-glycerol 3-phosphate -> ATP + 1,2-Diacyl-sn-glycerol dioctadecanoyl | cytosol | 2.7.1.107 | - | -
rxn10282_c: stearoyl-UDP-glucosyltransferase (monoglucosyl) | UDP-glucose + 1,2-Diacyl-sn-glycerol dioctadecanoyl -> UDP + Monoglucosyl-1,2 distearoylglycerol | cytosol | - | - | -
rxn10273_c: stearoyl-UDP-glucosyltransferase (diglucosyl) | UDP-glucose + Monoglucosyl-1,2 distearoylglycerol -> UDP + Diglucosyl-1,2 distearoylglycerol | cytosol | - | - | -
rxn10291_c: stearoyl-lipoteichoic acid synthesis (n=24), linked, unsubstituted | 24 CDPglycerol + Diglucosyl-1,2 distearoylglycerol -> 24 CMP + 24 H+ + Stearoyllipoteichoic acid (n=24), linked, unsubstituted | cytosol | 2.7.8.12 | - | -
rxn10300_c: stearoyl-lipoteichoic acid synthesis (n=24), linked, glucose substituted | 24 UDP-glucose + Stearoyllipoteichoic acid (n=24), linked, unsubstituted <-> 24 UDP + Stearoyllipoteichoic acid (n=24), linked, glucose substituted | cytosol | 2.4.1.52 | 1590_._348_._peg_._2884 or 1590_._348_._peg_._2885 or 1590_._348_._peg_._2886 or 1590_._348_._peg_._3082 | -
rxn10318_c: stearoyl-lipoteichoic acid synthesis (n=24), unlinked, D-alanine substituted | 24 ATP + 24 D-Alanine + Stearoyllipoteichoic acid (n=24), linked, unsubstituted -> 24 PPi + 24 AMP + 48 H+ + Stearoyllipoteichoic acid (n=24), linked, D-alanine substituted | cytosol | - | 1590_._348_._peg_._1751 | -
rxn10309_c: stearoyl-lipoteichoic acid synthesis (n=24), linked, N-acetylglucosamine substituted | 24 UDP-N-acetylglucosamine + Stearoyllipoteichoic acid (n=24), linked, unsubstituted -> 24 UDP + Stearoyllipoteichoic acid (n=24), linked, N-acetyl-D-glucosamine | cytosol | 2.7.8.- | - | -
rxn10205_c: isoheptadecanoyl-glycerol-3-phosphate O-acyltransferase | Glycerol-3-phosphate + fa11coa -> CoA + 1-isoheptadecanoyl-sn-glycerol 3-phosphate | cytosol | 2.3.1.15 | - | -
rxn10214_c: isoheptadecanoyl-1-acylglycerol-3-phosphate O-acyltransferase | fa11coa + 1-isoheptadecanoyl-sn-glycerol 3-phosphate -> CoA + H+ + 1,2-diisoheptadecanoyl-sn-glycerol 3-phosphate | cytosol | 2.3.1.51 | - | -
rxn10220_c: isoheptadecanoyl-phosphatidate cytidylyltransferase | CTP + 1,2-diisoheptadecanoyl-sn-glycerol 3-phosphate <-> PPi + H+ + CDP-1,2-diisoheptadecanoylglycerol | cytosol | 2.7.7.41 | 1590_._348_._peg_._1781 | -
rxn10226_c: isoheptadecanoyl-CDPdiacylglycerol-serine O-phosphatidyltransferase | L-Serine + CDP-1,2-diisoheptadecanoylglycerol -> CMP + 2 H+ + Diisoheptadecanoylphosphatidylserine | cytosol | 2.7.8.8 | - | -
rxn10232_c: isoheptadecanoyl-phosphatidylserine decarboxylase | 2 H+ + Diisoheptadecanoylphosphatidylserine -> CO2 + Diisoheptadecanoylphosphatidylethanolamine | cytosol | 4.1.1.65 | - | -
rxn10253_c: isoheptadecanoyl-Diacylglycerol kinase | ADP + 1,2-diisoheptadecanoyl-sn-glycerol 3-phosphate -> ATP + 1,2-Diisoheptadecanoyl-sn-glycerol | cytosol | 2.7.1.107 | - | -
rxn10283_c: isoheptadecanoyl-UDP-glucosyltransferase (monoglucosyl) | UDP-glucose + 1,2-Diisoheptadecanoyl-sn-glycerol -> UDP + Monoglucosyl-1,2 diisoheptadecanoylglycerol | cytosol | - | - | -
rxn10274_c: isoheptadecanoyl-UDP-glucosyltransferase (diglucosyl) | UDP-glucose + Monoglucosyl-1,2 diisoheptadecanoylglycerol -> UDP + Diglucosyl-1,2 diisoheptadecanoylglycerol | cytosol | - | - | -
rxn10292_c: isoheptadecanoyl-lipoteichoic acid synthesis (n=24), linked, unsubstituted | 24 CDPglycerol + Diglucosyl-1,2 diisoheptadecanoylglycerol -> 24 CMP + 24 H+ + Isoheptadecanoyllipoteichoic acid (n=24), linked, unsubstituted | cytosol | 2.7.8.12 | - | -
rxn10301_c: isoheptadecanoyl-lipoteichoic acid synthesis (n=24), linked, glucose substituted | 24 UDP-glucose + Isoheptadecanoyllipoteichoic acid (n=24), linked, unsubstituted <-> 24 UDP + Isoheptadecanoyllipoteichoic acid (n=24), linked, glucose substituted | cytosol | 2.4.1.52 | 1590_._348_._peg_._2884 or 1590_._348_._peg_._2885 or 1590_._348_._peg_._2886 or 1590_._348_._peg_._3082 | -
rxn10319_c: isoheptadecanoyl-lipoteichoic acid synthesis (n=24), unlinked, D-alanine substituted | 24 ATP + 24 D-Alanine + Isoheptadecanoyllipoteichoic acid (n=24), linked, unsubstituted -> 24 PPi + 24 AMP + 48 H+ + Isoheptadecanoyllipoteichoic acid (n=24), linked, D-alanine substituted | cytosol | - | 1590_._348_._peg_._1751 | -
rxn10310_c: isoheptadecanoyl-lipoteichoic acid synthesis (n=24), linked, N-acetylglucosamine substituted | 24 UDP-N-acetylglucosamine + Isoheptadecanoyllipoteichoic acid (n=24), linked, unsubstituted -> 24 UDP + Isoheptadecanoyllipoteichoic acid (n=24), linked, N-acetyl-D-glucosamine | cytosol | 2.7.8.- | - | -
rxn10227_c: anteisoheptadecanoyl-CDPdiacylglycerol-serine O-phosphatidyltransferase | L-Serine + CDP-1,2-dianteisoheptadecanoylglycerol -> CMP + 2 H+ + Dianteisoheptadecanoylphosphatidylserine | cytosol | 2.7.8.8 | - | -
rxn10233_c: anteisoheptadecanoyl-phosphatidylserine decarboxylase | 2 H+ + Dianteisoheptadecanoylphosphatidylserine -> CO2 + Dianteisoheptadecanoylphosphatidylethanolamine | cytosol | 4.1.1.65 | - | -
rxn10254_c: anteisoheptadecanoyl-Diacylglycerol kinase | ADP + 1,2-dianteisoheptadecanoyl-sn-glycerol 3-phosphate -> ATP + 1,2-Dianteisoheptadecanoyl-sn-glycerol | cytosol | 2.7.1.107 | - | -
rxn10284_c: anteisoheptadecanoyl-UDP-glucosyltransferase (monoglucosyl) | UDP-glucose + 1,2-Dianteisoheptadecanoyl-sn-glycerol -> UDP + Monoglucosyl-1,2 dianteisoheptadecanoylglycerol | cytosol | - | - | -
rxn10275_c: anteisoheptadecanoyl-UDP-glucosyltransferase (diglucosyl) | UDP-glucose + Monoglucosyl-1,2 dianteisoheptadecanoylglycerol -> UDP + Diglucosyl-1,2 dianteisoheptadecanoylglycerol | cytosol | - | - | -
rxn10293_c: anteisoheptadecanoyl-lipoteichoic acid synthesis (n=24), linked, unsubstituted | 24 CDPglycerol + Diglucosyl-1,2 dianteisoheptadecanoylglycerol -> 24 CMP + 24 H+ + Anteisoheptadecanoyllipoteichoic acid (n=24), linked, unsubstituted | cytosol | 2.7.8.12 | - | -
rxn10302_c: anteisoheptadecanoyl-lipoteichoic acid synthesis (n=24), linked, glucose substituted | 24 UDP-glucose + Anteisoheptadecanoyllipoteichoic acid (n=24), linked, unsubstituted <-> 24 UDP + Anteisoheptadecanoyllipoteichoic acid (n=24), linked, glucose substituted | cytosol | 2.4.1.52 | 1590_._348_._peg_._2884 or 1590_._348_._peg_._2885 or 1590_._348_._peg_._2886 or 1590_._348_._peg_._3082 | -
rxn10320_c: anteisoheptadecanoyl-lipoteichoic acid synthesis (n=24), unlinked, D-alanine substituted | 24 ATP + 24 D-Alanine + Anteisoheptadecanoyllipoteichoic acid (n=24), linked, unsubstituted -> 24 PPi + 24 AMP + 48 H+ + Anteisoheptadecanoyllipoteichoic acid (n=24), linked, D-alanine substituted | cytosol | - | 1590_._348_._peg_._1751 | -
rxn10311_c: anteisoheptadecanoyl-lipoteichoic acid synthesis (n=24), linked, N-acetylglucosamine substituted | 24 UDP-N-acetylglucosamine + Anteisoheptadecanoyllipoteichoic acid (n=24), linked, unsubstituted -> 24 UDP + Anteisoheptadecanoyllipoteichoic acid (n=24), linked, N-acetyl-D-glucosamine | cytosol | 2.7.8.- | - | -
rxn05451_c: 12-methyl-tetra-decanoyl-ACP:[acyl-carrier-protein] transferase | CoA + 2 H+ + 12-methyl-tetra-decanoyl-ACP <-> fa4coa + ACP | cytosol | 2.3.1.0 | 1590_._348_._peg_._714 | -
rxn05455_c: 12-methyl-tridecanoyl-ACP:[acyl-carrier-protein] transferase | CoA + 2 H+ + 12-methyl-tridecanoyl-ACP <-> fa1coa + ACP | cytosol | 2.3.1.0 | 1590_._348_._peg_._714 | -
rxn05454_c: 15-methyl-hexa-decanoyl-ACP:[acyl-carrier-protein] transferase | CoA + 2 H+ + 15-methyl-hexa-decanoyl-ACP <-> fa11coa + ACP | cytosol | 2.3.1.0 | 1590_._348_._peg_._714 | -
rxn05456_c: 14-methyl-pentadecanoyl-ACP:[acyl-carrier-protein] transferase | CoA + 2 H+ + 14-methyl-pentadecanoyl-ACP <-> fa6coa + ACP | cytosol | 2.3.1.0 | 1590_._348_._peg_._714 | -
rxn05383_c: 3-methylbutanoyl-CoA:[acyl-carrier-protein] transferase | Isovaleryl-CoA + ACP <-> CoA + H+ + isovaleryl-ACP | cytosol | 2.3.1.0 | 1590_._348_._peg_._714 | -
rxn05384_c: 3-methylbutanoyl-ACP:malonyl-[acyl-carrier-protein] C-acyltransferase (decarboxylating) | Malonyl-acyl-carrierprotein- + isovaleryl-ACP -> CO2 + ACP + 5-methyl-3-oxo-hexanoyl-ACP | cytosol | 2.3.1.0 | (1590_._348_._peg_._29 or 1590_._348_._peg_._712) and 1590_._348_._peg_._716 | -
rxn05385_c: 5-methyl-3-oxo-hexanoyl-ACP:NADP+ oxidoreductase | NADPH + H+ + 5-methyl-3-oxo-hexanoyl-ACP -> NADP + 5-methyl-3-hydroxy-hexanoyl-ACP | cytosol | 1.1.1.0 | - | -
rxn05386_c: 5-methyl-3-hydroxy-hexanoyl-ACP hydro-lyase | 5-methyl-3-hydroxy-hexanoyl-ACP -> H2O + 5-methyl-trans-hex-2-enoyl-ACP | cytosol | 4.2.1.0 | - | -
rxn05439_c: 5-methyl-trans-hex-2-enoyl-ACP:NAD+ oxidoreductase (A-specific) | NADH + H+ + 5-methyl-trans-hex-2-enoyl-ACP -> NAD + 5-methyl-hexanoyl-ACP | cytosol | 1.3.1.0 | 1590_._348_._peg_._722 | -
rxn05388_c: 5-methyl-hexanoyl-ACP:malonyl-[acyl-carrier-protein] C-acyltransferase (decarboxylating) | Malonyl-acyl-carrierprotein- + 5-methyl-hexanoyl-ACP -> CO2 + ACP + 7-methyl-3-oxo-octanoyl-ACP | cytosol | 2.3.1.0 | (1590_._348_._peg_._29 or 1590_._348_._peg_._712) and 1590_._348_._peg_._716 | -
rxn05389_c: 7-methyl-3-oxo-octanoyl-ACP:NADP+ oxidoreductase | NADPH + H+ + 7-methyl-3-oxo-octanoyl-ACP -> NADP + 7-methyl-3-hydroxy-octanoyl-ACP | cytosol | 1.1.1.0 | - | -
rxn05390_c: 7-methyl-3-hydroxy-octanoyl-ACP hydro-lyase | 7-methyl-3-hydroxy-octanoyl-ACP -> H2O + 7-methyl-trans-oct-2-enoyl-ACP | cytosol | 4.2.1.0 | - | -
rxn05440_c: 7-methyl-trans-oct-2-enoyl-ACP:NAD+ oxidoreductase (A-specific) | NADH + H+ + 7-methyl-trans-oct-2-enoyl-ACP -> NAD + 7-methyl-octanoyl-ACP | cytosol | 1.3.1.0 | 1590_._348_._peg_._722 | -
rxn05392_c: 7-methyl-octanoyl-ACP:malonyl-[acyl-carrier-protein] C-acyltransferase (decarboxylating) | Malonyl-acyl-carrierprotein- + 7-methyl-octanoyl-ACP -> CO2 + ACP + 9-methyl-3-oxo-decanoyl-ACP | cytosol | 2.3.1.0 | (1590_._348_._peg_._29 or 1590_._348_._peg_._712) and 1590_._348_._peg_._716 | -
rxn05393_c: 9-methyl-3-oxo-decanoyl-ACP:NADP+ oxidoreductase | NADPH + H+ + 9-methyl-3-oxo-decanoyl-ACP -> NADP + 9-methyl-3-hydroxy-decanoyl-ACP | cytosol | 1.1.1.0 | - | -
rxn05394_c: 9-methyl-3-hydroxy-decanoyl-ACP hydro-lyase | 9-methyl-3-hydroxy-decanoyl-ACP -> H2O + 9-methyl-trans-dec-2-enoyl-ACP | cytosol | 4.2.1.0 | - | -
rxn05441_c: 9-methyl-trans-dec-2-enoyl-ACP:NAD+ oxidoreductase (A-specific) | NADH + H+ + 9-methyl-trans-dec-2-enoyl-ACP -> NAD + 9-methyl-decanoyl-ACP | cytosol | 1.3.1.0 | 1590_._348_._peg_._722 | -
rxn05396_c: 9-methyl-decanoyl-ACP:malonyl-[acyl-carrier-protein] C-acyltransferase (decarboxylating) | Malonyl-acyl-carrierprotein- + 9-methyl-decanoyl-ACP -> CO2 + ACP + 11-methyl-3-oxo-dodecanoyl-ACP | cytosol | 2.3.1.0 | (1590_._348_._peg_._29 or 1590_._348_._peg_._712) and 1590_._348_._peg_._716 | -
rxn05397_c: 11-methyl-3-oxo-dodecanoyl-ACP:NADP+ oxidoreductase | NADPH + H+ + 11-methyl-3-oxo-dodecanoyl-ACP -> NADP + 11-methyl-3-hydroxy-dodecanoyl-ACP | cytosol | 1.1.1.0 | - | -
rxn05398_c: 11-methyl-3-hydroxy-dodecanoyl-ACP hydro-lyase | 11-methyl-3-hydroxy-dodecanoyl-ACP -> H2O + 11-methyl-trans-dodec-2-enoyl-ACP | cytosol | 4.2.1.0 | - | -
rxn05442_c: 11-methyl-trans-dodec-2-enoyl-ACP:NAD+ oxidoreductase (A-specific) | NADH + H+ + 11-methyl-trans-dodec-2-enoyl-ACP -> NAD + 11-methyl-dodecanoyl-ACP | cytosol | 1.3.1.0 | 1590_._348_._peg_._722 | -
rxn05400_c: 11-methyl-dodecanoyl-ACP:malonyl-[acyl-carrier-protein] C-acyltransferase (decarboxylating) | Malonyl-acyl-carrierprotein- + 11-methyl-dodecanoyl-ACP -> CO2 + ACP + 13-methyl-3-oxo-tetra-decanoyl-ACP | cytosol | 2.3.1.0 | (1590_._348_._peg_._29 or 1590_._348_._peg_._712) and 1590_._348_._peg_._716 | -
rxn05401_c: 13-methyl-3-oxo-tetra-decanoyl-ACP:NADP+ oxidoreductase | NADPH + H+ + 13-methyl-3-oxo-tetra-decanoyl-ACP -> NADP + 13-methyl-3-hydroxy-tetra-decanoyl-ACP | cytosol | 1.1.1.0 | - | -
rxn05402_c: 13-methyl-3-hydroxy-tetra-decanoyl-ACP hydro-lyase | 13-methyl-3-hydroxy-tetra-decanoyl-ACP -> H2O + 13-methyl-trans-tetra-dec-2-enoyl-ACP | cytosol | 4.2.1.0 | - | -
rxn05443_c: 13-methyl-trans-tetra-dec-2-enoyl-ACP:NAD+ oxidoreductase (A-specific) | NADH + H+ + 13-methyl-trans-tetra-dec-2-enoyl-ACP -> NAD + 13-methyl-tetra-decanoyl-ACP | cytosol | 1.3.1.0 | 1590_._348_._peg_._722 | -
rxn05404_c: 13-methyl-tetra-decanoyl-ACP:malonyl-[acyl-carrier-protein] C-acyltransferase (decarboxylating) | Malonyl-acyl-carrierprotein- + 13-methyl-tetra-decanoyl-ACP -> CO2 + ACP + 15-methyl-3-oxo-hexa-decanoyl-ACP | cytosol | 2.3.1.0 | (1590_._348_._peg_._29 or 1590_._348_._peg_._712) and 1590_._348_._peg_._716 | -
rxn05405_c: 15-methyl-3-oxo-hexa-decanoyl-ACP:NADP+ oxidoreductase | NADPH + H+ + 15-methyl-3-oxo-hexa-decanoyl-ACP -> NADP + 15-methyl-3-hydroxy-hexa-decanoyl-ACP | cytosol | 1.1.1.0 | - | -
rxn05406_c: 15-methyl-3-hydroxy-hexa-decanoyl-ACP hydro-lyase | 15-methyl-3-hydroxy-hexa-decanoyl-ACP -> H2O + 15-methyl-trans-hexa-dec-2-enoyl-ACP | cytosol | 4.2.1.0 | - | -
rxn05444_c: 15-methyl-trans-hexa-dec-2-enoyl-ACP:NAD+ oxidoreductase (A-specific) | NADH + H+ + 15-methyl-trans-hexa-dec-2-enoyl-ACP -> NAD + 15-methyl-hexa-decanoyl-ACP | cytosol | 1.3.1.0 | 1590_._348_._peg_._722 | -
rxn05360_c: 4-methyl-3-oxo-hexanoyl-ACP:NADP+ oxidoreductase | NADPH + H+ + 4-methyl-3-oxo-hexanoyl-ACP -> NADP + 4-methyl-3-hydroxy-hexanoyl-ACP | cytosol | 1.1.1.0 | - | -
rxn05361_c: 4-methyl-3-hydroxy-hexanoyl-ACP hydro-lyase | 4-methyl-3-hydroxy-hexanoyl-ACP -> H2O + 4-methyl-trans-hex-2-enoyl-ACP | cytosol | 4.2.1.0 | - | -
rxn05433_c: 4-methyl-trans-hex-2-enoyl-ACP:NAD+ oxidoreductase (A-specific) | NADH + H+ + 4-methyl-trans-hex-2-enoyl-ACP -> NAD + 4-methyl-hexanoyl-ACP | cytosol | 1.3.1.0 | 1590_._348_._peg_._722 | -
rxn05363_c: 4-methyl-hexanoyl-ACP:malonyl-[acyl-carrier-protein] C-acyltransferase (decarboxylating) | Malonyl-acyl-carrierprotein- + 4-methyl-hexanoyl-ACP -> CO2 + ACP + 6-methyl-3-oxo-octanoyl-ACP | cytosol | 2.3.1.0 | (1590_._348_._peg_._29 or 1590_._348_._peg_._712) and 1590_._348_._peg_._716 | -
rxn05364_c: 6-methyl-3-oxo-octanoyl-ACP:NADP+ oxidoreductase | NADPH + H+ + 6-methyl-3-oxo-octanoyl-ACP -> NADP + 6-methyl-3-hydroxy-octanoyl-ACP | cytosol | 1.1.1.0 | - | -
rxn05365_c: 6-methyl-3-hydroxy-octanoyl-ACP hydro-lyase | 6-methyl-3-hydroxy-octanoyl-ACP -> H2O + 6-methyl-trans-oct-2-enoyl-ACP | cytosol | 4.2.1.0 | - | -
rxn05434_c: 6-methyl-trans-oct-2-enoyl-ACP:NAD+ oxidoreductase (A-specific) | NADH + H+ + 6-methyl-trans-oct-2-enoyl-ACP -> NAD + 6-methyl-octanoyl-ACP | cytosol | 1.3.1.0 | 1590_._348_._peg_._722 | -
rxn05367_c: 6-methyl-octanoyl-ACP:malonyl-[acyl-carrier-protein] C-acyltransferase (decarboxylating) | Malonyl-acyl-carrierprotein- + 6-methyl-octanoyl-ACP -> CO2 + ACP + 8-methyl-3-oxo-decanoyl-ACP | cytosol | 2.3.1.0 | (1590_._348_._peg_._29 or 1590_._348_._peg_._712) and 1590_._348_._peg_._716 | -
rxn05368_c: 8-methyl-3-oxo-decanoyl-ACP:NADP+ oxidoreductase | NADPH + H+ + 8-methyl-3-oxo-decanoyl-ACP -> NADP + 8-methyl-3-hydroxy-decanoyl-ACP | cytosol | 1.1.1.0 | - | -
rxn05369_c: 8-methyl-3-hydroxy-decanoyl-ACP hydro-lyase | 8-methyl-3-hydroxy-decanoyl-ACP -> H2O + 8-methyl-trans-dec-2-enoyl-ACP | cytosol | 4.2.1.0 | - | -
rxn05435_c: 8-methyl-trans-dec-2-enoyl-ACP:NAD+ oxidoreductase (A-specific) | NADH + H+ + 8-methyl-trans-dec-2-enoyl-ACP -> NAD + 8-methyl-decanoyl-ACP | cytosol | 1.3.1.0 | 1590_._348_._peg_._722 | -
rxn05371_c: 8-methyl-decanoyl-ACP:malonyl-[acyl-carrier-protein] C-acyltransferase (decarboxylating) | Malonyl-acyl-carrierprotein- + 8-methyl-decanoyl-ACP -> CO2 + ACP + 10-methyl-3-oxo-dodecanoyl-ACP | cytosol | 2.3.1.0 | (1590_._348_._peg_._29 or 1590_._348_._peg_._712) and 1590_._348_._peg_._716 | -
rxn05372_c: 10-methyl-3-oxo-dodecanoyl-ACP:NADP+ oxidoreductase | NADPH + H+ + 10-methyl-3-oxo-dodecanoyl-ACP -> NADP + 10-methyl-3-hydroxy-dodecanoyl-ACP | cytosol | 1.1.1.0 | - | -
rxn05373_c: 10-methyl-3-hydroxy-dodecanoyl-ACP hydro-lyase | 10-methyl-3-hydroxy-dodecanoyl-ACP -> H2O + 10-methyl-trans-dodec-2-enoyl-ACP | cytosol | 4.2.1.0 | - | -
rxn05436_c: 10-methyl-trans-dodec-2-enoyl-ACP:NAD+ oxidoreductase (A-specific) | NADH + H+ + 10-methyl-trans-dodec-2-enoyl-ACP -> NAD + 10-methyl-dodecanoyl-ACP | cytosol | 1.3.1.0 | 1590_._348_._peg_._722 | -
rxn05375_c: 10-methyl-dodecanoyl-ACP:malonyl-[acyl-carrier-protein] C-acyltransferase (decarboxylating) | Malonyl-acyl-carrierprotein- + 10-methyl-dodecanoyl-ACP -> CO2 + ACP + 12-methyl-3-oxo-tetra-decanoyl-ACP | cytosol | 2.3.1.0 | (1590_._348_._peg_._29 or 1590_._348_._peg_._712) and 1590_._348_._peg_._716 | -
rxn05376_c: 12-methyl-3-oxo-tetra-decanoyl-ACP:NADP+ oxidoreductase | NADPH + H+ + 12-methyl-3-oxo-tetra-decanoyl-ACP -> NADP + 12-methyl-3-hydroxy-tetra-decanoyl-ACP | cytosol | 1.1.1.0 | - | -
rxn05377_c: 12-methyl-3-hydroxy-tetra-decanoyl-ACP hydro-lyase | 12-methyl-3-hydroxy-tetra-decanoyl-ACP -> H2O + 12-methyl-trans-tetra-dec-2-enoyl-ACP | cytosol | 4.2.1.0 | - | -
rxn05437_c: 12-methyl-trans-tetra-dec-2-enoyl-ACP:NAD+ oxidoreductase (A-specific) | NADH + H+ + 12-methyl-trans-tetra-dec-2-enoyl-ACP -> NAD + 12-methyl-tetra-decanoyl-ACP | cytosol | 1.3.1.0 | 1590_._348_._peg_._722 | -